Pseudomonas_syringae_pv__tomato_DC3000_SEED_model (roschlec/phdproject): Pyrimidine metabolism
Organism: Pseudomonas syringae
38 reactions and 37 genes.
The model file names no subsystems; reactions are grouped by the subsystem or pathway that their identifiers have in BiGG, VMH, KEGG or MetaCyc, so a group may be only a fragment of its pathway.

reaction | equation | compartment | EC | gene rule | PMID
ATP:CMP phosphotransferase | ATP + CMP + H+ <=> ADP + CDP | cytosol_0 | 2.7.4.14, 2.7.4.25 | fig|6666666.380013.peg.1842 | -
2'-Deoxycytidine diphosphate:oxidized-thioredoxin 2'-oxidoreductase | CDP + trdrd => H2O + dCDP + trdox | cytosol_0 | 1.17.4.1 | fig|6666666.380013.peg.1753 or fig|6666666.380013.peg.1763 | -
ATP dCDP phosphotransferase | ATP + dCDP <=> ADP + dCTP | cytosol_0 | 2.7.4.6 | fig|6666666.380013.peg.1517 | -
dCTP aminohydrolase | H2O + H+ + dCTP => NH3 + dUTP | cytosol_0 | 3.5.4.13 | fig|6666666.380013.peg.4399 | -
ATP dUDP phosphotransferase | ATP + dUDP <=> ADP + dUTP | cytosol_0 | 2.7.4.6 | fig|6666666.380013.peg.1517 | -
dUTP nucleotidohydrolase | H2O + dUTP => PPi + 2 H+ + dUMP | cytosol_0 | 3.6.1.19, 3.6.1.23 | fig|6666666.380013.peg.94 or fig|6666666.380013.peg.3322 | -
ATP dUMP phosphotransferase | ATP + H+ + dUMP <=> ADP + dUDP | cytosol_0 | 2.7.4.4, 2.7.4.9 | fig|6666666.380013.peg.85 | -
2 Deoxyuridine 5 monophosphate phosphohydrolase | H2O + dUMP => Phosphate + Deoxyuridine | cytosol_0 | 3.1.3.5 | fig|6666666.380013.peg.3218 or fig|6666666.380013.peg.2391 | -
5,10-Methylenetetrahydrofolate:dUMP C-methyltransferase | 5-10-Methylenetetrahydrofolate + dUMP => dTMP + Dihydrofolate | cytosol_0 | 2.1.1.45 | fig|6666666.380013.peg.5611 | -
Thymidylate 5'-phosphohydrolase | H2O + dTMP => Phosphate + Thymidine | cytosol_0 | 3.1.3.35, 3.1.3.5 | fig|6666666.380013.peg.3218 or fig|6666666.380013.peg.2391 | -
thymidine phosphate deoxy alpha D ribosyltransferase | Phosphate + Thymidine <=> Thymine + deoxyribose-1-phosphate | cytosol_0 | 2.4.2.2, 2.4.2.4 | fig|6666666.380013.peg.1008 | -
ATP:dTMP phosphotransferase | ATP + H+ + dTMP <=> ADP + dTDP | cytosol_0 | 2.7.4.12, 2.7.4.13, 2.7.4.9 | fig|6666666.380013.peg.4061 | -
ATP dTDP phosphotransferase | ATP + dTDP <=> ADP + TTP | cytosol_0 | 2.7.4.6 | fig|6666666.380013.peg.1517 | -
ATP dCMP phosphotransferase | ATP + H+ + dCMP <=> ADP + dCDP | cytosol_0 | 2.7.4.14, 2.7.4.25 | fig|6666666.380013.peg.1842 | -
NADPH oxidized thioredoxin oxidoreductase | NADPH + H+ + trdox <=> NADP + trdrd | cytosol_0 | 1.6.4.5, 1.8.1.9 | fig|6666666.380013.peg.1256 | -
2 Deoxyuridine 5 diphosphate oxidized thioredoxin 2 oxidoreductase | UDP + trdrd => H2O + dUDP + trdox | cytosol_0 | 1.17.4.1 | fig|6666666.380013.peg.1753 or fig|6666666.380013.peg.1763 | -
ATP CDP phosphotransferase | ATP + CDP <=> ADP + CTP | cytosol_0 | 2.7.4.6 | fig|6666666.380013.peg.1517 | -
UTP:ammonia ligase(ADP-forming) | ATP + NH3 + UTP <=> ADP + Phosphate + CTP + 2 H+ | cytosol_0 | 6.3.4.2 | fig|6666666.380013.peg.1642 or fig|6666666.380013.peg.4410 | -
CTP aminohydrolase | H2O + CTP + H+ => NH3 + UTP | cytosol_0 | 3.5.4.13 | fig|6666666.380013.peg.4399 | -
UTP L glutamine amido ligase ADP forming | H2O + ATP + L-Glutamine + UTP => ADP + Phosphate + L-Glutamate + CTP + 2 H+ | cytosol_0 | 6.3.4.2 | fig|6666666.380013.peg.1642 or fig|6666666.380013.peg.4410 | -
ATP UDP phosphotransferase | ATP + UDP <=> ADP + UTP | cytosol_0 | 2.7.4.6 | fig|6666666.380013.peg.1517 | -
2'-Deoxycytidine 5'-monophosphate phosphohydrolase | H2O + dCMP => Phosphate + Deoxycytidine | cytosol_0 | 3.1.3.-, 3.1.3.5 | fig|6666666.380013.peg.3218 or fig|6666666.380013.peg.2391 | -
Deoxycytidine aminohydrolase | H2O + H+ + Deoxycytidine => NH3 + Deoxyuridine | cytosol_0 | 3.5.4.14, 3.5.4.5 | fig|6666666.380013.peg.3957 or fig|6666666.380013.peg.2583 | -
Cytosine aminohydrolase | H2O + H+ + Cytosine => NH3 + Uracil | cytosol_0 | 3.5.4.1 | fig|6666666.380013.peg.1693 | -
uracil hydro lyase adding D ribose 5 phosphatepseudouridine 5 phosphate forming | Uracil + ribose-5-phosphate => H2O + Pseudouridine 5'-phosphate | cytosol_0 | 3.2.-.-, 4.2.1.70 | fig|6666666.380013.peg.877 and unknown gene and fig|6666666.380013.peg.5100 and fig|6666666.380013.peg.4074 and fig|6666666.380013.peg.4505 and fig|6666666.380013.peg.1907 | -
UMP diphosphate phospho alpha D ribosyltransferase | Uracil + PRPP => PPi + H+ + UMP | cytosol_0 | 2.4.2.9 | fig|6666666.380013.peg.5360 and fig|6666666.380013.peg.1203 | -
Uridine 5'-monophosphate phosphohydrolase | H2O + UMP => Phosphate + Uridine | cytosol_0 | 3.1.3.5 | fig|6666666.380013.peg.2391 or fig|6666666.380013.peg.3218 | -
ATP UMP phosphotransferase | ATP + H+ + UMP <=> ADP + UDP | cytosol_0 | 2.7.4.14, 2.7.4.22, 2.7.4.4 | fig|6666666.380013.peg.1597 or fig|6666666.380013.peg.85 | -
Orotidine 5 phosphate diphosphate phospho alpha D ribosyl transferase | PRPP + Orotate => PPi + H+ + Orotidylic acid | cytosol_0 | 2.4.2.10 | fig|6666666.380013.peg.90 or fig|6666666.380013.peg.4045 | -
orotidine 5 phosphate carboxy lyase UMP forming | H+ + Orotidylic acid => CO2 + UMP | cytosol_0 | 4.1.1.23 | fig|6666666.380013.peg.2129 | -
(S)-Dihydroorotate amidohydrolase | H2O + S-Dihydroorotate <=> H+ + N-Carbamoyl-L-aspartate | cytosol_0 | 3.5.2.3 | (fig|6666666.380013.peg.4412 or fig|6666666.380013.peg.5362) or fig|6666666.380013.peg.5605 | -
Cytidine-5'-monophosphate phosphohydrolase | H2O + CMP => Phosphate + Cytidine | cytosol_0 | 3.1.3.5, 3.1.3.91 | fig|6666666.380013.peg.2391 or fig|6666666.380013.peg.3218 | -
ITP:cytidine 5'-phosphotransferase | ITP + Cytidine <=> CMP + H+ + IDP | cytosol_0 | 2.7.1.48 | fig|6666666.380013.peg.1842 | -
Cytidine aminohydrolase | H2O + H+ + Cytidine => NH3 + Uridine | cytosol_0 | 3.5.4.5 | fig|6666666.380013.peg.2583 or fig|6666666.380013.peg.3957 | -
5-Methylcytosine aminohydrolase | H2O + H+ + 5-Methylcytosine => NH3 + Thymine | cytosol_0 | 3.5.4.1 | fig|6666666.380013.peg.1693 | -
P1 P4 bis5 uridyl tetraphosphate uridylohydrolase | H2O + UppppU => UTP + H+ + UMP | cytosol_0 | 3.6.1.17 | fig|6666666.380013.peg.645 | -
hydrogen carbonate L glutamine amido ligase ADP forming carbamate phosphorylating | H2O + 2 ATP + L-Glutamine + H2CO3 => 2 ADP + Phosphate + L-Glutamate + 2 H+ + Carbamoylphosphate | cytosol_0 | 6.3.5.5 | fig|6666666.380013.peg.4772 and fig|6666666.380013.peg.4773 | -
Carbamoyl-phosphate:L-aspartate carbamoyltransferase | L-Aspartate + Carbamoylphosphate => Phosphate + H+ + N-Carbamoyl-L-aspartate | cytosol_0 | 2.1.3.2 | fig|6666666.380013.peg.5361 | -